One subsystem of PlantCoreMetabolism v1.3.0 (ljs1002/Cannell-et-al-Marchantia-carbon-conversion-efficiency), a genome-scale metabolic model of an organism or community that the file does not name: 7 reactions.

reaction | equation | compartment | EC | gene rule | PMID
ADENYL-KIN-RXN:Adenylate kinase | 0.65 ATP + 0.65 H+ + AMP + 0.35 aATP <-> aADP + ADP | cytoplasm | 2.7.4.3 | - | -
ADENYL-KIN-RXN:Adenylate kinase | 0.1 aATP + AMP + 0.3 H+ + 0.9 ATP <-> 1.6 ADP + 0.4 aADP | plastid | 2.7.4.3 | - | -
ADPREDUCT-RXN:NIL | 0.2 aADP + Reduced thioredoxin + 0.8 ADP + 0.01 H+ -> 0.79 dADP + 0.21 dADP + Oxidized thioredoxin + H2O | plastid | 1.17.4.1 | - | -
DADPKIN-RXN:NIL | 0.79 dADP + 0.1 aATP + 0.21 dADP + 0.9 ATP + 0.1 H+ -> 0.21 dATP + 0.79 dATP + 0.2 aADP + 0.8 ADP | plastid | 2.7.4.6 | - | -
ADENYL-KIN-RXN:Adenylate kinase | 0.3 H+ + 0.1 aATP + AMP + 0.9 ATP <-> 1.6 ADP + 0.4 aADP | mitochondrion | 2.7.4.3 | - | -
ADENYLOSUCCINATE-SYNTHASE-RXN:adenylosuccinate synthetase | L-ASPARTATE + 0.1 aGTP + IMP + 0.9 GTP -> 1.3 H+ + 0.2 GDP + 0.8 aGDP + Pi + Adenylosuccinate | plastid | 6.3.4.4 | - | -
AMPSYN-RXN:Adenylosuccinate lyase | Adenylosuccinate -> AMP + Fumarate | plastid | 4.3.2.2 | - | -

Subsystem: adenosine nucleotides less_thanigreater_thande novoless_than/igreater_than biosynthesis